Polyprenyl Metabolism in Mycobacterium abscessus
Subsystem of EMBL GEMs Mycobacterium abscessus, a genome-scale metabolic model of Mycobacterium abscessus. It holds 4 reactions and 1 gene.
The model file names no subsystems; reactions are grouped by the subsystem or pathway that their identifiers have in BiGG, VMH, KEGG or MetaCyc, so a group may be only a fragment of its pathway.

1. DCPDPS
   Farnesyl diphosphate + 7 Isopentenyl diphosphate => 7 Diphosphate + (E,E,E,E,E,E,E,Z,Z) Decaprenyl diphosphate  (cytosol)

2. UDPDPS2
   Isopentenyl diphosphate + (E,E,E,E,E,E,E,Z,Z) Decaprenyl diphosphate => Diphosphate + Undecaprenyl diphosphate  (cytosol)
   Genes: YP_001702415.1

3. Decaprenyl synthase (DPPS), EC 2.5.1.91
   Farnesyl diphosphate + 7 Isopentenyl diphosphate => 7 Diphosphate + All trans Decaprenyl diphosphate  (cytosol)

4. Undecaprenyl-diphosphate synthase (UDPDPS)
   Isopentenyl diphosphate + All trans Decaprenyl diphosphate => Diphosphate + Undecaprenyl diphosphate  (cytosol)
   Genes: YP_001702415.1